A KEGG organism pathway
Organism: Pseudoalteromonas sp. R3 (Prokaryotes > Bacteria > other Gammaproteobacteria > Pseudoalteromonas)
Derived from the reference map by orthology, which does not show that the pathway is active here.

Reactions
  3-[(3aS,4S,5R,7aS)-5-Hydroxy-7a-methyl-1-oxooctahydro-1H-inden-4-yl]-3-oxopropanoyl-CoA => Acetyl-CoA + (3aS,4S,5R,7aS)-5-Hydroxy-7a-methyl-1-oxooctahydro-1H-indene-4-carboxyl-CoA. 3-[(3aS,4S,5R,7aS)-5-Hydroxy-7a-methyl-1-oxooctahydro-1H-inden-4-yl]-3-oxopropanoyl-CoA + CoA <=> (3aS,4S,5R,7aS)-5-Hydroxy-7a-methyl-1-oxooctahydro-1H-indene-4-carboxyl-CoA + Acetyl-CoA (R13479, EC 2.3.1.16). Catalysed by acetyl-CoA acyltransferase: fadA (ELR70_04950), fadI (ELR70_12210).
  9-Carboxy-6-methyl-3,7-dioxononanoyl-CoA => Acetyl-CoA + 7-Carboxy-4-methyl-5-oxoheptanoyl-CoA. 9-Carboxy-6-methyl-3,7-dioxononanoyl-CoA + CoA <=> 7-Carboxy-4-methyl-5-oxoheptanoyl-CoA + Acetyl-CoA (R13483, EC 2.3.1.16). Catalysed by acetyl-CoA acyltransferase: fadA, fadI.
  3,24-Dioxocholest-4-en-26-oyl-CoA => Propanoyl-CoA + 3-Oxochol-4-en-24-oyl-CoA. 3,24-Dioxocholest-4-en-26-oyl-CoA + CoA <=> 3-Oxochol-4-en-24-oyl-CoA + Propanoyl-CoA (R13467, EC 2.3.1.16). Catalysed by acetyl-CoA acyltransferase: fadA, fadI.
  3,22-Dioxochol-4-en-24-oyl-CoA => Acetyl-CoA + 3-Oxopregnene-20-carboxyl-CoA. 3,22-Dioxochol-4-en-24-oyl-CoA + CoA <=> 3-Oxopregnene-20-carboxyl-CoA + Acetyl-CoA (R13471, EC 2.3.1.16). Catalysed by acetyl-CoA acyltransferase: fadA, fadI.

This pathway is Steroid degradation - Pseudoalteromonas sp. R3.
KEGG pathway psrr00984
Class: Metabolism > Xenobiotics biodegradation and metabolism
